A KEGG organism pathway
Organism: Azospirillum sp. TSH100 (Prokaryotes > Bacteria > Alphaproteobacteria > Azospirillum) (part 1 of 10)
Projected from a reference pathway through KEGG orthologs, so not all of it need apply to this organism.

[Reaction sequence 1]
1) Acetyl-[acyl-carrier protein] + Malonyl-[acyl-carrier protein] <=> Acetoacetyl-[acp]. Acetyl-[acyl-carrier protein] + Malonyl-[acyl-carrier protein] <=> Acetoacetyl-[acp] + CO2 + Acyl-carrier protein (R04355, EC 2.3.1.179, 2.3.1.41). Catalysed by 3-oxoacyl-[acyl-carrier-protein] synthase I: E6C72_23560; 3-oxoacyl-[acyl-carrier-protein] synthase II: fabF (E6C72_11560).
2) Acetoacetyl-[acp] <=> (3R)-3-Hydroxybutanoyl-[acyl-carrier protein]. (3R)-3-Hydroxybutanoyl-[acyl-carrier protein] + NADP+ <=> Acetoacetyl-[acp] + NADPH + H+ (R04533, EC 1.1.1.100). Catalysed by 3-oxoacyl-[acyl-carrier protein] reductase: E6C72_09785, fabG (E6C72_11570), E6C72_12940, fabG (E6C72_23545), E6C72_24305, E6C72_27160, E6C72_28060.
3) (3R)-3-Hydroxybutanoyl-[acyl-carrier protein] <=> But-2-enoyl-[acyl-carrier protein]. (3R)-3-Hydroxybutanoyl-[acyl-carrier protein] <=> But-2-enoyl-[acyl-carrier protein] + H2O (R04428, EC 4.2.1.59). Catalysed by 3-hydroxyacyl-[acyl-carrier-protein] dehydratase: fabZ (E6C72_11265).
4) But-2-enoyl-[acyl-carrier protein] <=> Butyryl-[acp]. Butyryl-[acp] + NAD+ <=> But-2-enoyl-[acyl-carrier protein] + NADH + H+ (R04429, EC 1.3.1.9). Catalysed by enoyl-[acyl-carrier protein] reductase I: fabI (E6C72_00855), fabI (E6C72_08450); enoyl-[acyl-carrier protein] reductase II: E6C72_05020. Alternatively: Butyryl-[acp] + NADP+ <=> But-2-enoyl-[acyl-carrier protein] + NADPH + H+ (R04430, EC 1.3.1.10). Catalysed by enoyl-[acyl-carrier protein] reductase I: fabI.
5) Butyryl-[acp] + Malonyl-[acyl-carrier protein] <=> 3-Oxohexanoyl-[acp]. Butyryl-[acp] + Malonyl-[acyl-carrier protein] <=> 3-Oxohexanoyl-[acp] + CO2 + Acyl-carrier protein (R04952, EC 2.3.1.179, 2.3.1.41). Catalysed by 3-oxoacyl-[acyl-carrier-protein] synthase I: E6C72_23560; 3-oxoacyl-[acyl-carrier-protein] synthase II: fabF.
6) 3-Oxohexanoyl-[acp] <=> (3R)-3-Hydroxyhexanoyl-[acyl-carrier protein]. (3R)-3-Hydroxyhexanoyl-[acyl-carrier protein] + NADP+ <=> 3-Oxohexanoyl-[acp] + NADPH + H+ (R04953, EC 1.1.1.100). Catalysed by 3-oxoacyl-[acyl-carrier protein] reductase: E6C72_09785, fabG, E6C72_12940, E6C72_24305, E6C72_27160, E6C72_28060.
7) (3R)-3-Hydroxyhexanoyl-[acyl-carrier protein] <=> trans-Hex-2-enoyl-[acp]. (3R)-3-Hydroxyhexanoyl-[acyl-carrier protein] <=> trans-Hex-2-enoyl-[acp] + H2O (R04954, EC 4.2.1.59). Catalysed by 3-hydroxyacyl-[acyl-carrier-protein] dehydratase: fabZ.
8) trans-Hex-2-enoyl-[acp] <=> Hexanoyl-[acp]. Hexanoyl-[acp] + NAD+ <=> trans-Hex-2-enoyl-[acp] + NADH + H+ (R04955, EC 1.3.1.9). Catalysed by enoyl-[acyl-carrier protein] reductase I: fabI; enoyl-[acyl-carrier protein] reductase II: E6C72_05020. Alternatively: Hexanoyl-[acp] + NADP+ <=> trans-Hex-2-enoyl-[acp] + NADPH + H+ (R04956, EC 1.3.1.10). Catalysed by enoyl-[acyl-carrier protein] reductase I: fabI.
9) Hexanoyl-[acp] + Malonyl-[acyl-carrier protein] <=> 3-Oxooctanoyl-[acp]. Hexanoyl-[acp] + Malonyl-[acyl-carrier protein] <=> 3-Oxooctanoyl-[acp] + CO2 + Acyl-carrier protein (R04957, EC 2.3.1.179, 2.3.1.41). Catalysed by 3-oxoacyl-[acyl-carrier-protein] synthase I: E6C72_23560; 3-oxoacyl-[acyl-carrier-protein] synthase II: fabF.
10) 3-Oxooctanoyl-[acp] <=> (3R)-3-Hydroxyoctanoyl-[acyl-carrier protein]. (3R)-3-Hydroxyoctanoyl-[acyl-carrier protein] + NADP+ <=> 3-Oxooctanoyl-[acp] + NADPH + H+ (R04536, EC 1.1.1.100). Catalysed by 3-oxoacyl-[acyl-carrier protein] reductase: E6C72_09785, fabG, E6C72_12940, E6C72_24305, E6C72_27160, E6C72_28060.
11) (3R)-3-Hydroxyoctanoyl-[acyl-carrier protein] <=> trans-Oct-2-enoyl-[acp]. (3R)-3-Hydroxyoctanoyl-[acyl-carrier protein] <=> trans-Oct-2-enoyl-[acp] + H2O (R04537, EC 4.2.1.59). Catalysed by 3-hydroxyacyl-[acyl-carrier-protein] dehydratase: fabZ.
12) trans-Oct-2-enoyl-[acp] <=> Octanoyl-[acp]. Octanoyl-[acp] + NAD+ <=> trans-Oct-2-enoyl-[acp] + NADH + H+ (R04958, EC 1.3.1.9). Catalysed by enoyl-[acyl-carrier protein] reductase I: fabI; enoyl-[acyl-carrier protein] reductase II: E6C72_05020. Alternatively: Octanoyl-[acp] + NADP+ <=> trans-Oct-2-enoyl-[acp] + NADPH + H+ (R04959, EC 1.3.1.10). Catalysed by enoyl-[acyl-carrier protein] reductase I: fabI.
13) Octanoyl-[acp] + Malonyl-[acyl-carrier protein] <=> 3-Oxodecanoyl-[acp]. Octanoyl-[acp] + Malonyl-[acyl-carrier protein] <=> 3-Oxodecanoyl-[acp] + CO2 + Acyl-carrier protein (R04960, EC 2.3.1.179, 2.3.1.41). Catalysed by 3-oxoacyl-[acyl-carrier-protein] synthase I: E6C72_23560; 3-oxoacyl-[acyl-carrier-protein] synthase II: fabF.
14) 3-Oxodecanoyl-[acp] <=> (3R)-3-Hydroxydecanoyl-[acyl-carrier protein]. (3R)-3-Hydroxydecanoyl-[acyl-carrier protein] + NADP+ <=> 3-Oxodecanoyl-[acp] + NADPH (R04534, EC 1.1.1.100). Catalysed by 3-oxoacyl-[acyl-carrier protein] reductase: E6C72_09785, fabG, E6C72_12940, E6C72_24305, E6C72_27160, E6C72_28060.
15) (3R)-3-Hydroxydecanoyl-[acyl-carrier protein] <=> trans-Dec-2-enoyl-[acp]. (3R)-3-Hydroxydecanoyl-[acyl-carrier protein] <=> trans-Dec-2-enoyl-[acp] + H2O (R04535, EC 4.2.1.59). Catalysed by 3-hydroxyacyl-[acyl-carrier-protein] dehydratase: fabZ.
16) trans-Dec-2-enoyl-[acp] <=> Decanoyl-[acp]. Decanoyl-[acp] + NAD+ <=> trans-Dec-2-enoyl-[acp] + NADH + H+ (R04961, EC 1.3.1.9). Catalysed by enoyl-[acyl-carrier protein] reductase I: fabI; enoyl-[acyl-carrier protein] reductase II: E6C72_05020. Alternatively: Decanoyl-[acp] + NADP+ <=> trans-Dec-2-enoyl-[acp] + NADPH + H+ (R04962, EC 1.3.1.10). Catalysed by enoyl-[acyl-carrier protein] reductase I: fabI.
17) Decanoyl-[acp] + Malonyl-[acyl-carrier protein] <=> 3-Oxododecanoyl-[acp]. Decanoyl-[acp] + Malonyl-[acyl-carrier protein] <=> 3-Oxododecanoyl-[acp] + CO2 + Acyl-carrier protein (R04963, EC 2.3.1.179, 2.3.1.41). Catalysed by 3-oxoacyl-[acyl-carrier-protein] synthase I: E6C72_23560; 3-oxoacyl-[acyl-carrier-protein] synthase II: fabF.
18) 3-Oxododecanoyl-[acp] <=> (3R)-3-Hydroxydodecanoyl-[acyl-carrier protein]. (3R)-3-Hydroxydodecanoyl-[acyl-carrier protein] + NADP+ <=> 3-Oxododecanoyl-[acp] + NADPH + H+ (R04964, EC 1.1.1.100). Catalysed by 3-oxoacyl-[acyl-carrier protein] reductase: E6C72_09785, fabG, E6C72_12940, E6C72_24305, E6C72_27160, E6C72_28060.
19) (3R)-3-Hydroxydodecanoyl-[acyl-carrier protein] <=> trans-Dodec-2-enoyl-[acp]. (3R)-3-Hydroxydodecanoyl-[acyl-carrier protein] <=> trans-Dodec-2-enoyl-[acp] + H2O (R04965, EC 4.2.1.59). Catalysed by 3-hydroxyacyl-[acyl-carrier-protein] dehydratase: fabZ.
20) trans-Dodec-2-enoyl-[acp] <=> Dodecanoyl-[acyl-carrier protein]. Dodecanoyl-[acyl-carrier protein] + NAD+ <=> trans-Dodec-2-enoyl-[acp] + NADH + H+ (R04724, EC 1.3.1.9). Catalysed by enoyl-[acyl-carrier protein] reductase I: fabI; enoyl-[acyl-carrier protein] reductase II: E6C72_05020. Alternatively: Dodecanoyl-[acyl-carrier protein] + NADP+ <=> trans-Dodec-2-enoyl-[acp] + NADPH + H+ (R04725, EC 1.3.1.10). Catalysed by enoyl-[acyl-carrier protein] reductase I: fabI.
21) Dodecanoyl-[acyl-carrier protein] + Malonyl-[acyl-carrier protein] <=> 3-Oxotetradecanoyl-[acp]. Dodecanoyl-[acyl-carrier protein] + Malonyl-[acyl-carrier protein] <=> 3-Oxotetradecanoyl-[acp] + CO2 + Acyl-carrier protein (R04726, EC 2.3.1.179, 2.3.1.41). Catalysed by 3-oxoacyl-[acyl-carrier-protein] synthase I: E6C72_23560; 3-oxoacyl-[acyl-carrier-protein] synthase II: fabF.
22) 3-Oxotetradecanoyl-[acp] <=> (3R)-3-Hydroxytetradecanoyl-[acyl-carrier protein]. (3R)-3-Hydroxytetradecanoyl-[acyl-carrier protein] + NADP+ <=> 3-Oxotetradecanoyl-[acp] + NADPH + H+ (R04566, EC 1.1.1.100). Catalysed by 3-oxoacyl-[acyl-carrier protein] reductase: E6C72_09785, fabG, E6C72_12940, E6C72_24305, E6C72_27160, E6C72_28060.
23) (3R)-3-Hydroxytetradecanoyl-[acyl-carrier protein] <=> trans-Tetradec-2-enoyl-[acp]. (3R)-3-Hydroxytetradecanoyl-[acyl-carrier protein] <=> trans-Tetradec-2-enoyl-[acp] + H2O (R04568, EC 4.2.1.59). Catalysed by 3-hydroxyacyl-[acyl-carrier-protein] dehydratase: fabZ.
24) trans-Tetradec-2-enoyl-[acp] <=> Tetradecanoyl-[acp]. Tetradecanoyl-[acp] + NAD+ <=> trans-Tetradec-2-enoyl-[acp] + NADH + H+ (R04966, EC 1.3.1.9). Catalysed by enoyl-[acyl-carrier protein] reductase I: fabI; enoyl-[acyl-carrier protein] reductase II: E6C72_05020. Alternatively: Tetradecanoyl-[acp] + NADP+ <=> trans-Tetradec-2-enoyl-[acp] + NADPH + H+ (R04967, EC 1.3.1.10). Catalysed by enoyl-[acyl-carrier protein] reductase I: fabI.
25) Tetradecanoyl-[acp] + Malonyl-[acyl-carrier protein] <=> 3-Oxohexadecanoyl-[acp]. Tetradecanoyl-[acp] + Malonyl-[acyl-carrier protein] <=> 3-Oxohexadecanoyl-[acp] + CO2 + Acyl-carrier protein (R04968, EC 2.3.1.179, 2.3.1.41). Catalysed by 3-oxoacyl-[acyl-carrier-protein] synthase I: E6C72_23560; 3-oxoacyl-[acyl-carrier-protein] synthase II: fabF.
26) 3-Oxohexadecanoyl-[acp] <=> (3R)-3-Hydroxypalmitoyl-[acyl-carrier protein]. (3R)-3-Hydroxypalmitoyl-[acyl-carrier protein] + NADP+ <=> 3-Oxohexadecanoyl-[acp] + NADPH + H+ (R04543, EC 1.1.1.100). Catalysed by 3-oxoacyl-[acyl-carrier protein] reductase: E6C72_09785, fabG, E6C72_12940, E6C72_24305, E6C72_27160, E6C72_28060.
27) (3R)-3-Hydroxypalmitoyl-[acyl-carrier protein] <=> trans-Hexadec-2-enoyl-[acp]. (3R)-3-Hydroxypalmitoyl-[acyl-carrier protein] <=> trans-Hexadec-2-enoyl-[acp] + H2O (R04544, EC 4.2.1.59). Catalysed by 3-hydroxyacyl-[acyl-carrier-protein] dehydratase: fabZ.
28) trans-Hexadec-2-enoyl-[acp] <=> Hexadecanoyl-[acp]. Hexadecanoyl-[acp] + NAD+ <=> trans-Hexadec-2-enoyl-[acp] + NADH + H+ (R04969, EC 1.3.1.9). Catalysed by enoyl-[acyl-carrier protein] reductase I: fabI; enoyl-[acyl-carrier protein] reductase II: E6C72_05020. Alternatively: Hexadecanoyl-[acp] + NADP+ <=> trans-Hexadec-2-enoyl-[acp] + NADPH + H+ (R04970, EC 1.3.1.10). Catalysed by enoyl-[acyl-carrier protein] reductase I: fabI.

[Reaction sequence 2]
1) Palmitoyl-CoA <=> trans-Hexadec-2-enoyl-CoA. Palmitoyl-CoA + FAD <=> trans-Hexadec-2-enoyl-CoA + FADH2 (R01279, EC 1.3.8.7). Catalysed by acyl-CoA dehydrogenase: E6C72_24640, E6C72_30180.
2) trans-Hexadec-2-enoyl-CoA <=> (S)-3-Hydroxyhexadecanoyl-CoA. (S)-3-Hydroxyhexadecanoyl-CoA <=> trans-Hexadec-2-enoyl-CoA + H2O (R04738, EC 4.2.1.17). Catalysed by enoyl-CoA hydratase: E6C72_05295.
3) (S)-3-Hydroxyhexadecanoyl-CoA <=> 3-Oxopalmitoyl-CoA. (S)-3-Hydroxyhexadecanoyl-CoA + NAD+ <=> 3-Oxopalmitoyl-CoA + NADH + H+ (R04737, EC 1.1.1.35). Catalysed by 3-hydroxyacyl-CoA dehydrogenase: E6C72_19580, E6C72_20665.
4) 3-Oxopalmitoyl-CoA <=> Tetradecanoyl-CoA + Acetyl-CoA. Tetradecanoyl-CoA + Acetyl-CoA <=> CoA + 3-Oxopalmitoyl-CoA (R03991, EC 2.3.1.16). Catalysed by acetyl-CoA acyltransferase: E6C72_19575.
5) Tetradecanoyl-CoA <=> trans-Tetradec-2-enoyl-CoA. Tetradecanoyl-CoA + FAD <=> trans-Tetradec-2-enoyl-CoA + FADH2 (R03990, EC 1.3.8.7). Catalysed by acyl-CoA dehydrogenase: E6C72_24640, E6C72_30180.
6) trans-Tetradec-2-enoyl-CoA <=> (S)-3-Hydroxytetradecanoyl-CoA. (S)-3-Hydroxytetradecanoyl-CoA <=> trans-Tetradec-2-enoyl-CoA + H2O (R04740, EC 4.2.1.17). Catalysed by enoyl-CoA hydratase: E6C72_05295.
7) (S)-3-Hydroxytetradecanoyl-CoA <=> 3-Oxotetradecanoyl-CoA. (S)-3-Hydroxytetradecanoyl-CoA + NAD+ <=> 3-Oxotetradecanoyl-CoA + NADH (R04739, EC 1.1.1.35). Catalysed by 3-hydroxyacyl-CoA dehydrogenase: E6C72_19580, E6C72_20665.
8) 3-Oxotetradecanoyl-CoA <=> Lauroyl-CoA + Acetyl-CoA. Lauroyl-CoA + Acetyl-CoA <=> CoA + 3-Oxotetradecanoyl-CoA (R03858, EC 2.3.1.16). Catalysed by acetyl-CoA acyltransferase: E6C72_19575.
9) Lauroyl-CoA <=> 2-trans-Dodecenoyl-CoA. Lauroyl-CoA + FAD <=> 2-trans-Dodecenoyl-CoA + FADH2 (R03857, EC 1.3.8.7). Catalysed by acyl-CoA dehydrogenase: E6C72_24640, E6C72_30180.
10) 2-trans-Dodecenoyl-CoA <=> (S)-3-Hydroxydodecanoyl-CoA. (S)-3-Hydroxydodecanoyl-CoA <=> 2-trans-Dodecenoyl-CoA + H2O (R04170, EC 4.2.1.17). Catalysed by enoyl-CoA hydratase: E6C72_05295.
11) (S)-3-Hydroxydodecanoyl-CoA <=> 3-Oxododecanoyl-CoA. (S)-3-Hydroxydodecanoyl-CoA + NAD+ <=> 3-Oxododecanoyl-CoA + NADH + H+ (R04741, EC 1.1.1.35). Catalysed by 3-hydroxyacyl-CoA dehydrogenase: E6C72_19580, E6C72_20665.
12) 3-Oxododecanoyl-CoA <=> Decanoyl-CoA + Acetyl-CoA. Decanoyl-CoA + Acetyl-CoA <=> CoA + 3-Oxododecanoyl-CoA (R04742, EC 2.3.1.16). Catalysed by acetyl-CoA acyltransferase: E6C72_19575.
13) Decanoyl-CoA <=> trans-Dec-2-enoyl-CoA. Decanoyl-CoA + FAD <=> trans-Dec-2-enoyl-CoA + FADH2 (R04754, EC 1.3.8.7). Catalysed by acyl-CoA dehydrogenase: E6C72_24640, E6C72_30180.
14) trans-Dec-2-enoyl-CoA <=> (S)-Hydroxydecanoyl-CoA. (S)-Hydroxydecanoyl-CoA <=> trans-Dec-2-enoyl-CoA + H2O (R04744, EC 4.2.1.17). Catalysed by enoyl-CoA hydratase: E6C72_05295.
15) (S)-Hydroxydecanoyl-CoA <=> 3-Oxodecanoyl-CoA. (S)-Hydroxydecanoyl-CoA + NAD+ <=> 3-Oxodecanoyl-CoA + NADH + H+ (R04743, EC 1.1.1.35). Catalysed by 3-hydroxyacyl-CoA dehydrogenase: E6C72_19580, E6C72_20665.
16) 3-Oxodecanoyl-CoA <=> Octanoyl-CoA + Acetyl-CoA. Octanoyl-CoA + Acetyl-CoA <=> CoA + 3-Oxodecanoyl-CoA (R03778, EC 2.3.1.16). Catalysed by acetyl-CoA acyltransferase: E6C72_19575.
17) Octanoyl-CoA <=> trans-Oct-2-enoyl-CoA. Octanoyl-CoA + FAD <=> trans-Oct-2-enoyl-CoA + FADH2 (R03777, EC 1.3.8.7). Catalysed by acyl-CoA dehydrogenase: E6C72_24640, E6C72_30180.
18) trans-Oct-2-enoyl-CoA <=> (S)-3-Hydroxyoctanoyl-CoA. (S)-3-Hydroxyoctanoyl-CoA <=> trans-Oct-2-enoyl-CoA + H2O (R04746, EC 4.2.1.17). Catalysed by enoyl-CoA hydratase: E6C72_05295.
19) (S)-3-Hydroxyoctanoyl-CoA <=> 3-Oxooctanoyl-CoA. (S)-3-Hydroxyoctanoyl-CoA + NAD+ <=> 3-Oxooctanoyl-CoA + NADH + H+ (R04745, EC 1.1.1.35). Catalysed by 3-hydroxyacyl-CoA dehydrogenase: E6C72_19580, E6C72_20665.
20) 3-Oxooctanoyl-CoA <=> Hexanoyl-CoA + Acetyl-CoA. Hexanoyl-CoA + Acetyl-CoA <=> CoA + 3-Oxooctanoyl-CoA (R04747, EC 2.3.1.16). Catalysed by acetyl-CoA acyltransferase: E6C72_19575.
21) Hexanoyl-CoA <=> trans-Hex-2-enoyl-CoA. Hexanoyl-CoA + FAD <=> trans-Hex-2-enoyl-CoA + FADH2 (R04751, EC 1.3.8.1, 1.3.8.7). Catalysed by butyryl-CoA dehydrogenase: E6C72_14295; acyl-CoA dehydrogenase: E6C72_24640, E6C72_30180.
22) trans-Hex-2-enoyl-CoA <=> (S)-Hydroxyhexanoyl-CoA. (S)-Hydroxyhexanoyl-CoA <=> trans-Hex-2-enoyl-CoA + H2O (R04749, EC 4.2.1.17). Catalysed by enoyl-CoA hydratase: E6C72_05295.
23) (S)-Hydroxyhexanoyl-CoA <=> 3-Oxohexanoyl-CoA. (S)-Hydroxyhexanoyl-CoA + NAD+ <=> 3-Oxohexanoyl-CoA + NADH + H+ (R04748, EC 1.1.1.35). Catalysed by 3-hydroxyacyl-CoA dehydrogenase: E6C72_19580, E6C72_20665.
24) 3-Oxohexanoyl-CoA <=> Butanoyl-CoA + Acetyl-CoA. Acetyl-CoA + Butanoyl-CoA <=> CoA + 3-Oxohexanoyl-CoA (R01177, EC 2.3.1.16, 2.3.1.9). Catalysed by acetyl-CoA C-acetyltransferase: E6C72_01520, E6C72_14300, E6C72_18430, E6C72_18655, E6C72_21395; acetyl-CoA acyltransferase: E6C72_19575.
25) Butanoyl-CoA <=> Crotonoyl-CoA. Butanoyl-CoA + FAD <=> FADH2 + Crotonoyl-CoA (R01175, EC 1.3.8.1, 1.3.8.7). Catalysed by butyryl-CoA dehydrogenase: E6C72_14295; acyl-CoA dehydrogenase: E6C72_24640, E6C72_30180.
26) Crotonoyl-CoA <=> (S)-3-Hydroxybutanoyl-CoA. (S)-3-Hydroxybutanoyl-CoA <=> Crotonoyl-CoA + H2O (R03026, EC 4.2.1.17). Catalysed by enoyl-CoA hydratase: E6C72_05295.
27) (S)-3-Hydroxybutanoyl-CoA <=> Acetoacetyl-CoA. (S)-3-Hydroxybutanoyl-CoA + NAD+ <=> Acetoacetyl-CoA + NADH + H+ (R01975, EC 1.1.1.35). Catalysed by 3-hydroxyacyl-CoA dehydrogenase: E6C72_19580, E6C72_20665.
28) Acetoacetyl-CoA <=> Acetyl-CoA. 2 Acetyl-CoA <=> CoA + Acetoacetyl-CoA (R00238, EC 2.3.1.16, 2.3.1.9). Catalysed by acetyl-CoA C-acetyltransferase: E6C72_01520, E6C72_14300, E6C72_18430, E6C72_18655, E6C72_21395; acetyl-CoA acyltransferase: E6C72_19575.

[Reaction sequence 3]
1) Acetyl-CoA + Oxaloacetate <=> Citrate. Citrate + CoA <=> Acetyl-CoA + H2O + Oxaloacetate (R00351, EC 2.3.3.1). Catalysed by citrate synthase: gltA (E6C72_11230), gltA (E6C72_29760).
2) Citrate <=> Isocitrate. Citrate <=> cis-Aconitate + H2O (R01325, EC 4.2.1.3). Catalysed by aconitate hydratase: acnA (E6C72_02185); aconitate hydratase 2 / 2-methylisocitrate dehydratase: acnB (E6C72_19895). Then: Isocitrate <=> cis-Aconitate + H2O (R01900, EC 4.2.1.3). Catalysed by aconitate hydratase: acnA; aconitate hydratase 2 / 2-methylisocitrate dehydratase: acnB. Alternatively: Citrate <=> Isocitrate (R01324, EC 4.2.1.3). Catalysed by aconitate hydratase: acnA; aconitate hydratase 2 / 2-methylisocitrate dehydratase: acnB.
3) Isocitrate <=> 2-Oxoglutarate. Isocitrate + NADP+ <=> Oxalosuccinate + NADPH + H+ (R01899, EC 1.1.1.42). Catalysed by isocitrate dehydrogenase: E6C72_11610, E6C72_11645. Then: Oxalosuccinate <=> 2-Oxoglutarate + CO2 (R00268, EC 1.1.1.42). Catalysed by isocitrate dehydrogenase: E6C72_11610, E6C72_11645. Alternatively: Isocitrate + NADP+ <=> 2-Oxoglutarate + CO2 + NADPH + H+ (R00267, EC 1.1.1.42). Catalysed by isocitrate dehydrogenase: E6C72_11610, E6C72_11645.
4) 2-Oxoglutarate + Enzyme N6-(lipoyl)lysine => [Dihydrolipoyllysine-residue succinyltransferase] S-succinyldihydrolipoyllysine. 2-Oxoglutarate + Thiamin diphosphate <=> 3-Carboxy-1-hydroxypropyl-ThPP + CO2 (R00621, EC 1.2.4.2). Catalysed by 2-oxoglutarate dehydrogenase E1 component: E6C72_05795. Then: 3-Carboxy-1-hydroxypropyl-ThPP + Enzyme N6-(lipoyl)lysine <=> [Dihydrolipoyllysine-residue succinyltransferase] S-succinyldihydrolipoyllysine + Thiamin diphosphate (R03316, EC 1.2.4.2). Catalysed by 2-oxoglutarate dehydrogenase E1 component: E6C72_05795. Alternatively: 2-Oxoglutarate + Enzyme N6-(lipoyl)lysine <=> [Dihydrolipoyllysine-residue succinyltransferase] S-succinyldihydrolipoyllysine + CO2 (R01700, EC 1.2.4.2). Catalysed by 2-oxoglutarate dehydrogenase E1 component: E6C72_05795.
5) [Dihydrolipoyllysine-residue succinyltransferase] S-succinyldihydrolipoyllysine => Succinyl-CoA + Enzyme N6-(dihydrolipoyl)lysine. Succinyl-CoA + Enzyme N6-(dihydrolipoyl)lysine <=> CoA + [Dihydrolipoyllysine-residue succinyltransferase] S-succinyldihydrolipoyllysine (R02570, EC 2.3.1.61). Catalysed by 2-oxoglutarate dehydrogenase E2 component (dihydrolipoamide succinyltransferase): odhB (E6C72_05790).
6) Enzyme N6-(dihydrolipoyl)lysine <=> Enzyme N6-(lipoyl)lysine. Enzyme N6-(dihydrolipoyl)lysine + NAD+ <=> Enzyme N6-(lipoyl)lysine + NADH + H+ (R07618, EC 1.8.1.4). Catalysed by dihydrolipoyl dehydrogenase: E6C72_02520, lpdA (E6C72_10760).
7) Succinyl-CoA <=> Succinate. ATP + Succinate + CoA <=> ADP + Orthophosphate + Succinyl-CoA (R00405, EC 6.2.1.5). Catalysed by succinyl-CoA synthetase alpha subunit: sucD (E6C72_05800), sucD (E6C72_16665); succinyl-CoA synthetase beta subunit: sucC (E6C72_05805), sucC (E6C72_16660). Alternatively: Succinyl-CoA + Acetate <=> Acetyl-CoA + Succinate (R10343, EC 2.8.3.18). Catalysed by succinyl-CoA:acetate CoA-transferase: E6C72_27225.
8) Succinate <=> Fumarate. Quinone + Succinate <=> Hydroquinone + Fumarate (R02164, EC 1.3.5.1). Catalysed by succinate dehydrogenase flavoprotein subunit: E6C72_03705; succinate dehydrogenase iron-sulfur subunit: E6C72_03700; succinate dehydrogenase cytochrome b subunit: sdhC (E6C72_03715); succinate dehydrogenase membrane anchor subunit: sdhD (E6C72_03710).
9) Fumarate <=> (S)-Malate. (S)-Malate <=> Fumarate + H2O (R01082, EC 4.2.1.2). Catalysed by fumarate hydratase, class I: E6C72_17415; fumarate hydratase, class II: fumC (E6C72_11930).
10) (S)-Malate <=> Oxaloacetate. (S)-Malate + NAD+ <=> Oxaloacetate + NADH + H+ (R00342, EC 1.1.1.37). Catalysed by malate dehydrogenase: mdh (E6C72_05810).

[Reaction sequence 4]
1) 5-Phospho-alpha-D-ribose 1-diphosphate + L-Glutamine <=> 5-Phosphoribosylamine. 5-Phosphoribosylamine + Diphosphate + L-Glutamate <=> L-Glutamine + 5-Phospho-alpha-D-ribose 1-diphosphate + H2O (R01072, EC 2.4.2.14). Catalysed by amidophosphoribosyltransferase: E6C72_11720.
2) 5-Phosphoribosylamine <=> 5'-Phosphoribosylglycinamide. ATP + 5-Phosphoribosylamine + Glycine <=> ADP + Orthophosphate + 5'-Phosphoribosylglycinamide (R04144, EC 6.3.4.13). Catalysed by phosphoribosylamine---glycine ligase: purD (E6C72_00110).
3) 5'-Phosphoribosylglycinamide <=> 5'-Phosphoribosyl-N-formylglycinamide. 10-Formyltetrahydrofolate + 5'-Phosphoribosylglycinamide <=> Tetrahydrofolate + 5'-Phosphoribosyl-N-formylglycinamide (R04325, EC 2.1.2.2). Catalysed by phosphoribosylglycinamide formyltransferase 1: E6C72_09755. Alternatively: Formate + ATP + 5'-Phosphoribosylglycinamide <=> ADP + Orthophosphate + 5'-Phosphoribosyl-N-formylglycinamide (R06974, EC 6.3.1.21). Catalysed by phosphoribosylglycinamide formyltransferase 2: purT (E6C72_18670).
4) 5'-Phosphoribosyl-N-formylglycinamide <=> 2-(Formamido)-N1-(5'-phosphoribosyl)acetamidine. ATP + 5'-Phosphoribosyl-N-formylglycinamide + L-Glutamine + H2O <=> ADP + Orthophosphate + 2-(Formamido)-N1-(5'-phosphoribosyl)acetamidine + L-Glutamate (R04463, EC 6.3.5.3). Catalysed by phosphoribosylformylglycinamidine synthase subunit PurS: purS (E6C72_07150); phosphoribosylformylglycinamidine synthase subunit PurQ / glutaminase: purQ (E6C72_01360); phosphoribosylformylglycinamidine synthase subunit PurL: purL (E6C72_01355).
5) 2-(Formamido)-N1-(5'-phosphoribosyl)acetamidine <=> Aminoimidazole ribotide. ATP + 2-(Formamido)-N1-(5'-phosphoribosyl)acetamidine <=> ADP + Orthophosphate + Aminoimidazole ribotide (R04208, EC 6.3.3.1). Catalysed by phosphoribosylformylglycinamidine cyclo-ligase: E6C72_09760.
6) Aminoimidazole ribotide <=> 5-Carboxyamino-1-(5-phospho-D-ribosyl)imidazole. ATP + Aminoimidazole ribotide + HCO3- <=> ADP + Orthophosphate + 5-Carboxyamino-1-(5-phospho-D-ribosyl)imidazole (R07404, EC 6.3.4.18). Catalysed by 5-(carboxyamino)imidazole ribonucleotide synthase: E6C72_11905.
7) 5-Carboxyamino-1-(5-phospho-D-ribosyl)imidazole <=> 1-(5-Phospho-D-ribosyl)-5-amino-4-imidazolecarboxylate (R07405, EC 5.4.99.18). Catalysed by 5-(carboxyamino)imidazole ribonucleotide mutase: purE (E6C72_11900).
8) 1-(5-Phospho-D-ribosyl)-5-amino-4-imidazolecarboxylate <=> 1-(5'-Phosphoribosyl)-5-amino-4-(N-succinocarboxamide)-imidazole. ATP + 1-(5-Phospho-D-ribosyl)-5-amino-4-imidazolecarboxylate + L-Aspartate <=> ADP + Orthophosphate + 1-(5'-Phosphoribosyl)-5-amino-4-(N-succinocarboxamide)-imidazole (R04591, EC 6.3.2.6). Catalysed by phosphoribosylaminoimidazole-succinocarboxamide synthase: E6C72_07145, E6C72_27575.
9) 1-(5'-Phosphoribosyl)-5-amino-4-(N-succinocarboxamide)-imidazole <=> 1-(5'-Phosphoribosyl)-5-amino-4-imidazolecarboxamide. 1-(5'-Phosphoribosyl)-5-amino-4-(N-succinocarboxamide)-imidazole <=> Fumarate + 1-(5'-Phosphoribosyl)-5-amino-4-imidazolecarboxamide (R04559, EC 4.3.2.2). Catalysed by adenylosuccinate lyase: E6C72_07305.
10) 1-(5'-Phosphoribosyl)-5-amino-4-imidazolecarboxamide <=> 1-(5'-Phosphoribosyl)-5-formamido-4-imidazolecarboxamide. 10-Formyltetrahydrofolate + 1-(5'-Phosphoribosyl)-5-amino-4-imidazolecarboxamide <=> Tetrahydrofolate + 1-(5'-Phosphoribosyl)-5-formamido-4-imidazolecarboxamide (R04560, EC 2.1.2.3). Catalysed by phosphoribosylaminoimidazolecarboxamide formyltransferase / IMP cyclohydrolase: purH (E6C72_03435).
11) 1-(5'-Phosphoribosyl)-5-formamido-4-imidazolecarboxamide <=> IMP. IMP + H2O <=> 1-(5'-Phosphoribosyl)-5-formamido-4-imidazolecarboxamide (R01127, EC 3.5.4.10). Catalysed by phosphoribosylaminoimidazolecarboxamide formyltransferase / IMP cyclohydrolase: purH.

[Reaction sequence 5]
1) Pyruvate <=> (S)-2-Acetolactate. (S)-2-Acetolactate + CO2 <=> 2 Pyruvate (R00226, EC 2.2.1.6). Catalysed by acetolactate synthase I/II/III large subunit: E6C72_00830, E6C72_15730, E6C72_18865; acetolactate synthase I/III small subunit: ilvN (E6C72_00825).
2) (S)-2-Acetolactate <=> 3-Hydroxy-3-methyl-2-oxobutanoic acid (R05071, EC 1.1.1.86). Catalysed by ketol-acid reductoisomerase: ilvC (E6C72_00820).
3) 3-Hydroxy-3-methyl-2-oxobutanoic acid => (R)-2,3-Dihydroxy-3-methylbutanoate. (R)-2,3-Dihydroxy-3-methylbutanoate + NADP+ <=> 3-Hydroxy-3-methyl-2-oxobutanoic acid + NADPH + H+ (R04440, EC 1.1.1.86). Catalysed by ketol-acid reductoisomerase: ilvC.
* Alternative to steps 2-3: (S)-2-Acetolactate => (R)-2,3-Dihydroxy-3-methylbutanoate. (R)-2,3-Dihydroxy-3-methylbutanoate + NADP+ <=> (S)-2-Acetolactate + NADPH + H+ (R04439, EC 1.1.1.86). Catalysed by ketol-acid reductoisomerase: ilvC.
4) (R)-2,3-Dihydroxy-3-methylbutanoate <=> 3-Methyl-2-oxobutanoic acid. (R)-2,3-Dihydroxy-3-methylbutanoate <=> 3-Methyl-2-oxobutanoic acid + H2O (R04441, EC 4.2.1.9). Catalysed by dihydroxy-acid dehydratase: ilvD (E6C72_25890).
5) 3-Methyl-2-oxobutanoic acid <=> L-Valine. L-Valine + 2-Oxoglutarate <=> 3-Methyl-2-oxobutanoic acid + L-Glutamate (R01214, EC 2.6.1.42). Catalysed by branched-chain amino acid aminotransferase: E6C72_03690, E6C72_19095, E6C72_24060.
6) New starting compound: 2-Oxobutanoate <=> (S)-2-Aceto-2-hydroxybutanoate. Pyruvate + 2-Oxobutanoate <=> (S)-2-Aceto-2-hydroxybutanoate + CO2 (R08648, EC 2.2.1.6). Catalysed by acetolactate synthase I/II/III large subunit: E6C72_00830, E6C72_15730, E6C72_18865; acetolactate synthase I/III small subunit: ilvN.
7) (S)-2-Aceto-2-hydroxybutanoate <=> (R)-3-Hydroxy-3-methyl-2-oxopentanoate (R05069, EC 1.1.1.86). Catalysed by ketol-acid reductoisomerase: ilvC.
8) (R)-3-Hydroxy-3-methyl-2-oxopentanoate => (R)-2,3-Dihydroxy-3-methylpentanoate. (R)-2,3-Dihydroxy-3-methylpentanoate + NADP+ <=> (R)-3-Hydroxy-3-methyl-2-oxopentanoate + NADPH + H+ (R05068, EC 1.1.1.86). Catalysed by ketol-acid reductoisomerase: ilvC.
9) (R)-2,3-Dihydroxy-3-methylpentanoate <=> (S)-3-Methyl-2-oxopentanoic acid. (R)-2,3-Dihydroxy-3-methylpentanoate <=> (S)-3-Methyl-2-oxopentanoic acid + H2O (R05070, EC 4.2.1.9). Catalysed by dihydroxy-acid dehydratase: ilvD.
10) (S)-3-Methyl-2-oxopentanoic acid <=> L-Isoleucine. L-Isoleucine + 2-Oxoglutarate <=> (S)-3-Methyl-2-oxopentanoic acid + L-Glutamate (R02199, EC 2.6.1.42). Catalysed by branched-chain amino acid aminotransferase: E6C72_03690, E6C72_19095, E6C72_24060.

[Reaction sequence 6]
1) L-Glutamate <=> L-Glutamyl-tRNA(Glu). tRNA(Glu) + L-Glutamate + ATP <=> L-Glutamyl-tRNA(Glu) + Diphosphate + AMP (R05578, EC 6.1.1.17). Catalysed by glutamyl-tRNA synthetase: E6C72_01385, E6C72_11225.
2) L-Glutamyl-tRNA(Glu) <=> (S)-4-Amino-5-oxopentanoate. L-Glutamyl-tRNA(Glu) + NADPH + H+ <=> (S)-4-Amino-5-oxopentanoate + tRNA(Glu) + NADP+ (R04109, EC 1.2.1.70). Catalysed by glutamyl-tRNA reductase: E6C72_03895.
3) (S)-4-Amino-5-oxopentanoate <=> 5-Aminolevulinate. 5-Aminolevulinate <=> (S)-4-Amino-5-oxopentanoate (R02272, EC 5.4.3.8). Catalysed by glutamate-1-semialdehyde 2,1-aminomutase: E6C72_14720.
4) 5-Aminolevulinate <=> Porphobilinogen. 2 5-Aminolevulinate <=> Porphobilinogen + 2 H2O (R00036, EC 4.2.1.24). Catalysed by porphobilinogen synthase: hemB (E6C72_10205).
5) Porphobilinogen <=> Hydroxymethylbilane. 4 Porphobilinogen + H2O <=> Hydroxymethylbilane + 4 Ammonia (R00084, EC 2.5.1.61). Catalysed by hydroxymethylbilane synthase: hemC (E6C72_02605).
6) Hydroxymethylbilane <=> Uroporphyrinogen III. Hydroxymethylbilane <=> Uroporphyrinogen III + H2O (R03165, EC 4.2.1.75). Catalysed by uroporphyrinogen-III synthase: E6C72_02610, E6C72_29245.
7) Uroporphyrinogen III <=> Coproporphyrinogen III. Uroporphyrinogen III <=> Coproporphyrinogen III + 4 CO2 (R03197, EC 4.1.1.37). Catalysed by uroporphyrinogen decarboxylase: E6C72_04425.
8) Coproporphyrinogen III <=> Protoporphyrinogen IX. Coproporphyrinogen III + Oxygen <=> Protoporphyrinogen IX + 2 CO2 + 2 H2O (R03220, EC 1.3.3.3). Catalysed by coproporphyrinogen III oxidase: hemF (E6C72_19040). Alternatively: Coproporphyrinogen III + 2 S-Adenosyl-L-methionine <=> Protoporphyrinogen IX + 2 CO2 + 2 L-Methionine + 2 5'-Deoxyadenosine (R06895, EC 1.3.98.3). Catalysed by oxygen-independent coproporphyrinogen III oxidase: hemN (E6C72_03380).
9) Protoporphyrinogen IX <=> Protoporphyrin. Protoporphyrinogen IX + 3 Acceptor <=> Protoporphyrin + 3 Reduced acceptor (R12605, EC 1.3.99.-). Catalysed by protoporphyrinogen IX oxidase: hemJ (E6C72_04415), E6C72_13970.
10) Protoporphyrin <=> Heme. Protoporphyrin + Fe2+ <=> Heme + 2 H+ (R00310, EC 4.98.1.1). Catalysed by protoporphyrin/coproporphyrin ferrochelatase: hemH (E6C72_04420).

[Reaction sequence 7]
1) 5-Phospho-alpha-D-ribose 1-diphosphate <=> 1-(5-Phospho-D-ribosyl)-ATP. 1-(5-Phospho-D-ribosyl)-ATP + Diphosphate <=> ATP + 5-Phospho-alpha-D-ribose 1-diphosphate (R01071, EC 2.4.2.17). Catalysed by ATP phosphoribosyltransferase: E6C72_26655; ATP phosphoribosyltransferase regulatory subunit: E6C72_20045.
2) 1-(5-Phospho-D-ribosyl)-ATP <=> Phosphoribosyl-AMP. 1-(5-Phospho-D-ribosyl)-ATP + H2O <=> Phosphoribosyl-AMP + Diphosphate (R04035, EC 3.6.1.31). Catalysed by phosphoribosyl-ATP pyrophosphohydrolase: hisE (E6C72_00775), E6C72_04345, hisE (E6C72_11475).
3) Phosphoribosyl-AMP <=> 5-(5-Phospho-D-ribosylaminoformimino)-1-(5-phosphoribosyl)-imidazole-4-carboxamide. Phosphoribosyl-AMP + H2O <=> 5-(5-Phospho-D-ribosylaminoformimino)-1-(5-phosphoribosyl)-imidazole-4-carboxamide (R04037, EC 3.5.4.19). Catalysed by phosphoribosyl-AMP cyclohydrolase: hisI (E6C72_09625).
4) 5-(5-Phospho-D-ribosylaminoformimino)-1-(5-phosphoribosyl)-imidazole-4-carboxamide <=> N-(5'-Phospho-D-1'-ribulosylformimino)-5-amino-1-(5''-phospho-D-ribosyl)-4-imidazolecarboxamide (R04640, EC 5.3.1.16). Catalysed by phosphoribosylformimino-5-aminoimidazole carboxamide ribotide isomerase: hisA (E6C72_04355), E6C72_18225.
5) N-(5'-Phospho-D-1'-ribulosylformimino)-5-amino-1-(5''-phospho-D-ribosyl)-4-imidazolecarboxamide <=> D-erythro-1-(Imidazol-4-yl)glycerol 3-phosphate. N-(5'-Phospho-D-1'-ribulosylformimino)-5-amino-1-(5''-phospho-D-ribosyl)-4-imidazolecarboxamide + L-Glutamine <=> D-erythro-1-(Imidazol-4-yl)glycerol 3-phosphate + 1-(5'-Phosphoribosyl)-5-amino-4-imidazolecarboxamide + L-Glutamate (R04558, EC 4.3.2.10). Catalysed by imidazole glycerol-phosphate synthase subunit HisF: hisF (E6C72_04350); imidazole glycerol-phosphate synthase subunit HisH: hisH (E6C72_04365).

The pathway described above: Metabolic pathways - Azospirillum sp. TSH100
KEGG pathway azs01100
Class: Pathway map
